A KEGG organism pathway
Organism: Methylibium petroleiphilum (Prokaryotes > Bacteria > Betaproteobacteria > Methylibium) (part 3 of 9)
Genes are placed on KEGG's reference pathway by orthology. The organism may not use every step.

## Reaction sequence 23
Step 3: From the substrate of step 1: AMP <=> Adenosine. AMP + H2O <=> Adenosine + Orthophosphate (R00183, EC 3.1.3.5). Catalysed by 5'-nucleotidase: Mpe_A3141; 5'/3'-nucleotidase: Mpe_A1252.
Step 4: Adenosine <=> Inosine. Adenosine + H2O <=> Inosine + Ammonia (R01560, EC 3.5.4.4). Catalysed by purine-nucleoside/S-methyl-5'-thioadenosine phosphorylase / adenosine deaminase: Mpe_A1871.
Step 5: Inosine <=> Hypoxanthine. Inosine + Orthophosphate <=> Hypoxanthine + alpha-D-Ribose 1-phosphate (R01863, EC 2.4.2.1). Catalysed by purine-nucleoside/S-methyl-5'-thioadenosine phosphorylase / adenosine deaminase: Mpe_A1871.
Step 6: Hypoxanthine <=> Xanthine. Hypoxanthine + NAD+ + H2O <=> Xanthine + NADH + H+ (R01768, EC 1.17.1.4). Catalysed by xanthine dehydrogenase small subunit: Mpe_A0799; xanthine dehydrogenase large subunit: Mpe_A0798.
Step 7: Xanthine <=> Urate. Xanthine + NAD+ + H2O <=> Urate + NADH + H+ (R02103, EC 1.17.1.4). Catalysed by xanthine dehydrogenase small subunit: Mpe_A0799; xanthine dehydrogenase large subunit: Mpe_A0798.

## Reaction sequence 24
Step 1: L-Glutamate <=> N-Acetyl-L-glutamate. Acetyl-CoA + L-Glutamate <=> CoA + N-Acetyl-L-glutamate (R00259, EC 2.3.1.1). Catalysed by glutamate N-acetyltransferase / amino-acid N-acetyltransferase: Mpe_A2743; amino-acid N-acetyltransferase: Mpe_A1373.
Step 2: N-Acetyl-L-glutamate <=> N-Acetyl-L-glutamate 5-phosphate. ATP + N-Acetyl-L-glutamate <=> ADP + N-Acetyl-L-glutamate 5-phosphate (R02649, EC 2.7.2.8). Catalysed by acetylglutamate kinase: Mpe_A0499.
Step 3: N-Acetyl-L-glutamate 5-phosphate <=> N-Acetyl-L-glutamate 5-semialdehyde. N-Acetyl-L-glutamate 5-semialdehyde + Orthophosphate + NADP+ <=> N-Acetyl-L-glutamate 5-phosphate + NADPH + H+ (R03443, EC 1.2.1.38). Catalysed by N-acetyl-gamma-glutamyl-phosphate reductase: Mpe_A0073.
Step 4: N-Acetyl-L-glutamate 5-semialdehyde <=> N-Acetylornithine. N-Acetylornithine + 2-Oxoglutarate <=> N-Acetyl-L-glutamate 5-semialdehyde + L-Glutamate (R02283, EC 2.6.1.11). Catalysed by acetylornithine/N-succinyldiaminopimelate aminotransferase: Mpe_A3029.
Step 5: N-Acetylornithine <=> L-Ornithine. N-Acetylornithine + L-Glutamate <=> L-Ornithine + N-Acetyl-L-glutamate (R02282, EC 2.3.1.35). Catalysed by glutamate N-acetyltransferase / amino-acid N-acetyltransferase: Mpe_A2743.

## Reaction sequence 25
Step 1: IMP <=> Xanthosine 5'-phosphate. IMP + NAD+ + H2O <=> Xanthosine 5'-phosphate + NADH + H+ (R01130, EC 1.1.1.205). Catalysed by IMP dehydrogenase: Mpe_A1620.
Step 2: Xanthosine 5'-phosphate <=> GMP. ATP + Xanthosine 5'-phosphate + Ammonia <=> AMP + Diphosphate + GMP (R01230, EC 6.3.5.2). Catalysed by GMP synthase (glutamine-hydrolysing): Mpe_A1622. Alternatively: ATP + Xanthosine 5'-phosphate + L-Glutamine + H2O <=> AMP + Diphosphate + GMP + L-Glutamate (R01231, EC 6.3.5.2). Catalysed by GMP synthase (glutamine-hydrolysing): Mpe_A1622.
Step 3: GMP <=> GDP. ATP + GMP <=> ADP + GDP (R00332, EC 2.7.4.8). Catalysed by guanylate kinase: Mpe_A2715.
Step 4: GDP <=> GTP. ATP + GDP <=> ADP + GTP (R00330, EC 2.7.4.6). Catalysed by nucleoside-diphosphate kinase: Mpe_A2000.

## Reaction sequence 26
Step 1: UMP <=> UDP. ATP + UMP <=> ADP + UDP (R00158, EC 2.7.4.22). Catalysed by uridylate kinase: Mpe_A1977.
Step 2: UDP <=> UTP. ATP + UDP <=> ADP + UTP (R00156, EC 2.7.4.6). Catalysed by nucleoside-diphosphate kinase: Mpe_A2000.
Step 3: UTP <=> CTP. ATP + UTP + Ammonia <=> ADP + Orthophosphate + CTP (R00571, EC 6.3.4.2). Catalysed by CTP synthase: Mpe_A2845, Mpe_B0218. Alternatively: ATP + UTP + L-Glutamine + H2O <=> ADP + Orthophosphate + CTP + L-Glutamate (R00573, EC 6.3.4.2). Catalysed by CTP synthase: Mpe_A2845, Mpe_B0218.
Step 4: CTP <=> CDP. ATP + CDP <=> ADP + CTP (R00570, EC 2.7.4.6). Catalysed by nucleoside-diphosphate kinase: Mpe_A2000.

## Reaction sequence 27
Step 1: L-Tyrosine <=> 3-(4-Hydroxyphenyl)pyruvate. L-Tyrosine + 2-Oxoglutarate <=> 3-(4-Hydroxyphenyl)pyruvate + L-Glutamate (R00734, EC 2.6.1.57, 2.6.1.9). Catalysed by histidinol-phosphate aminotransferase: Mpe_A0832, hisC; aromatic-amino-acid transaminase: Mpe_A2293, Mpe_A3682.
Step 2: 3-(4-Hydroxyphenyl)pyruvate <=> Homogentisate. 3-(4-Hydroxyphenyl)pyruvate + Oxygen <=> Homogentisate + CO2 (R02521, EC 1.13.11.27). Catalysed by 4-hydroxyphenylpyruvate dioxygenase: Mpe_A0346.
Step 3: Homogentisate <=> 4-Maleylacetoacetate. Homogentisate + Oxygen <=> 4-Maleylacetoacetate (R02519, EC 1.13.11.5). Catalysed by homogentisate 1,2-dioxygenase: Mpe_A0876.
Step 4: 4-Maleylacetoacetate <=> 4-Fumarylacetoacetate (R03181, EC 5.2.1.2). Catalysed by maleylacetoacetate isomerase: Mpe_A1872.
Step 5: 4-Fumarylacetoacetate <=> Acetoacetate + Fumarate. Acetoacetate + Fumarate <=> 4-Fumarylacetoacetate + H2O (R01364, EC 3.7.1.2). Catalysed by fumarylacetoacetate (FAA) hydrolase: Mpe_A3633.

## Reaction sequence 28
Step 1: L-Aspartate <=> Iminoaspartate. L-Aspartate + Oxygen <=> Iminoaspartate + Hydrogen peroxide (R00481, EC 1.4.3.16). Catalysed by L-aspartate oxidase: Mpe_A1551.
Step 2: Iminoaspartate <=> Quinolinate. Quinolinate + 2 H2O + Orthophosphate <=> Iminoaspartate + Glycerone phosphate (R04292, EC 2.5.1.72). Catalysed by quinolinate synthase: Mpe_A1554.
Step 3: Quinolinate <=> Nicotinate D-ribonucleotide. Nicotinate D-ribonucleotide + Diphosphate + CO2 <=> Quinolinate + 5-Phospho-alpha-D-ribose 1-diphosphate (R03348, EC 2.4.2.19). Catalysed by nicotinate-nucleotide pyrophosphorylase (carboxylating): Mpe_A1553.
Step 4: Nicotinate D-ribonucleotide <=> Deamino-NAD+. ATP + Nicotinate D-ribonucleotide <=> Diphosphate + Deamino-NAD+ (R03005, EC 2.7.7.18). Catalysed by nicotinate-nucleotide adenylyltransferase: Mpe_A1340.
Step 5: Deamino-NAD+ <=> NAD+. ATP + Deamino-NAD+ + L-Glutamine + H2O <=> AMP + Diphosphate + NAD+ + L-Glutamate (R00257, EC 6.3.5.1). Catalysed by NAD+ synthase (glutamine-hydrolysing): Mpe_A2113.

## Reaction sequence 29
Step 1: L-Valine <=> 3-Methyl-2-oxobutanoic acid. Reaction R01214 (Mpe_A3552), as in step 5 of reaction sequence 7.
Step 2: 3-Methyl-2-oxobutanoic acid <=> 2-Dehydropantoate. 5,10-Methylenetetrahydrofolate + 3-Methyl-2-oxobutanoic acid + H2O <=> Tetrahydrofolate + 2-Dehydropantoate (R01226, EC 2.1.2.11). Catalysed by 3-methyl-2-oxobutanoate hydroxymethyltransferase: Mpe_A0783, Mpe_A1156.
Step 3: 2-Dehydropantoate <=> (R)-Pantoate. (R)-Pantoate + NADP+ <=> 2-Dehydropantoate + NADPH + H+ (R02472, EC 1.1.1.169). Catalysed by 2-dehydropantoate 2-reductase: Mpe_A1361, Mpe_A2226.
Step 4: New starting compound: L-Aspartate <=> beta-Alanine. L-Aspartate <=> beta-Alanine + CO2 (R00489, EC 4.1.1.11). Catalysed by aspartate 1-decarboxylase: Mpe_A3569.
Step 5: (R)-Pantoate + beta-Alanine <=> Pantothenate. ATP + (R)-Pantoate + beta-Alanine <=> AMP + Diphosphate + Pantothenate (R02473, EC 6.3.2.1). Catalysed by pantoate--beta-alanine ligase: Mpe_A1155.

## Reaction sequence 30
Step 1: Pantothenate <=> D-4'-Phosphopantothenate. ATP + Pantothenate <=> ADP + D-4'-Phosphopantothenate (R03018, EC 2.7.1.33). Catalysed by type III pantothenate kinase: Mpe_A3391.
Step 2: D-4'-Phosphopantothenate <=> (R)-4'-Phosphopantothenoyl-L-cysteine. CTP + D-4'-Phosphopantothenate + L-Cysteine <=> CMP + Diphosphate + (R)-4'-Phosphopantothenoyl-L-cysteine (R04231, EC 6.3.2.5). Catalysed by phosphopantothenoylcysteine decarboxylase / phosphopantothenate---cysteine ligase: Mpe_A2571.
Step 3: (R)-4'-Phosphopantothenoyl-L-cysteine <=> Pantetheine 4'-phosphate. (R)-4'-Phosphopantothenoyl-L-cysteine <=> Pantetheine 4'-phosphate + CO2 (R03269, EC 4.1.1.36). Catalysed by phosphopantothenoylcysteine decarboxylase / phosphopantothenate---cysteine ligase: Mpe_A2571.
Step 4: Pantetheine 4'-phosphate <=> Dephospho-CoA. ATP + Pantetheine 4'-phosphate <=> Diphosphate + Dephospho-CoA (R03035, EC 2.7.7.3). Catalysed by pantetheine-phosphate adenylyltransferase: Mpe_A3224.
Step 5: Dephospho-CoA <=> CoA. ATP + Dephospho-CoA <=> ADP + CoA (R00130, EC 2.7.1.24). Catalysed by dephospho-CoA kinase: Mpe_A0506.

## Reaction sequence 31
Step 1: Pimeloyl-[acyl-carrier protein] <=> 8-Amino-7-oxononanoate. Pimeloyl-[acyl-carrier protein] + L-Alanine <=> 8-Amino-7-oxononanoate + Acyl-carrier protein + CO2 (R10124, EC 2.3.1.47). Catalysed by 8-amino-7-oxononanoate synthase: Mpe_A0530.
Step 2: New starting compound: Pimeloyl-CoA <=> 8-Amino-7-oxononanoate. Pimeloyl-CoA + L-Alanine <=> 8-Amino-7-oxononanoate + CoA + CO2 (R03210, EC 2.3.1.47). Catalysed by 8-amino-7-oxononanoate synthase: Mpe_A0530.
Step 3: 8-Amino-7-oxononanoate <=> 7,8-Diaminononanoate. S-Adenosyl-L-methionine + 8-Amino-7-oxononanoate <=> S-Adenosyl-4-methylthio-2-oxobutanoate + 7,8-Diaminononanoate (R03231, EC 2.6.1.62). Catalysed by adenosylmethionine---8-amino-7-oxononanoate aminotransferase: Mpe_A0528.
Step 4: 7,8-Diaminononanoate <=> Dethiobiotin. ATP + 7,8-Diaminononanoate + CO2 <=> ADP + Orthophosphate + Dethiobiotin (R03182, EC 6.3.3.3). Catalysed by dethiobiotin synthetase: Mpe_A0529.
Step 5: Dethiobiotin <=> Biotin. Dethiobiotin + Sulfur donor + 2 S-Adenosyl-L-methionine + 2 e- + 2 H+ <=> Biotin + 2 L-Methionine + 2 5'-Deoxyadenosine (R01078, EC 2.8.1.6). Catalysed by biotin synthase: Mpe_A1786.

## Reaction sequence 32
Step 1: GTP <=> (8S)-3',8-Cyclo-7,8-dihydroguanosine 5'-triphosphate. GTP + S-Adenosyl-L-methionine + Reduced acceptor <=> (8S)-3',8-Cyclo-7,8-dihydroguanosine 5'-triphosphate + 5'-Deoxyadenosine + L-Methionine + Acceptor (R09394, EC 4.1.99.22). Catalysed by GTP 3',8-cyclase: Mpe_A2520.
Step 2: (8S)-3',8-Cyclo-7,8-dihydroguanosine 5'-triphosphate <=> Precursor Z. (8S)-3',8-Cyclo-7,8-dihydroguanosine 5'-triphosphate + H2O <=> Precursor Z + Diphosphate (R11372, EC 4.6.1.17). Catalysed by cyclic pyranopterin monophosphate synthase: moaC (Mpe_A0062).
Step 3: Precursor Z <=> Molybdopterin. Precursor Z + 2 Thiocarboxy-[sulfur-carrier protein] <=> Molybdopterin + 2 Sulfur-carrier protein (R09395, EC 2.8.1.12). Catalysed by molybdopterin synthase catalytic subunit: Mpe_A1547.
Step 4: Molybdopterin <=> Adenylated molybdopterin. ATP + Molybdopterin <=> Diphosphate + Adenylated molybdopterin (R09726, EC 2.7.7.75). Catalysed by molybdopterin adenylyltransferase: Mpe_A2838.
Step 5: Adenylated molybdopterin <=> Molybdoenzyme molybdenum cofactor. Adenylated molybdopterin + Molybdate <=> Molybdoenzyme molybdenum cofactor + AMP + H2O (R09735, EC 2.10.1.1). Catalysed by molybdopterin molybdotransferase: Mpe_A1544, Mpe_A2523.

## Reaction sequence 33
Step 1: D-Fructose 6-phosphate <=> D-Mannose 6-phosphate. D-Mannose 6-phosphate <=> D-Fructose 6-phosphate (R00772, EC 5.3.1.8). Catalysed by mannose-1-phosphate guanylyltransferase / mannose-6-phosphate isomerase: Mpe_A0629, Mpe_A2729.
Step 2: D-Mannose 6-phosphate <=> D-Mannose 1-phosphate (R01818, EC 5.4.2.8). Catalysed by phosphomannomutase: Mpe_A2141.
Step 3: D-Mannose 1-phosphate <=> GDP-mannose. GTP + D-Mannose 1-phosphate <=> Diphosphate + GDP-mannose (R00885, EC 2.7.7.13). Catalysed by mannose-1-phosphate guanylyltransferase / mannose-6-phosphate isomerase: Mpe_A0629, Mpe_A2729.
Step 4: GDP-mannose <=> GDP-4-dehydro-6-deoxy-D-mannose. GDP-mannose <=> GDP-4-dehydro-6-deoxy-D-mannose + H2O (R00888, EC 4.2.1.47). Catalysed by GDPmannose 4,6-dehydratase: Mpe_A2731.
Step 5: GDP-4-dehydro-6-deoxy-D-mannose <=> GDP-4-amino-4,6-dideoxy-alpha-D-mannose. GDP-4-amino-4,6-dideoxy-alpha-D-mannose + 2-Oxoglutarate <=> GDP-4-dehydro-6-deoxy-D-mannose + L-Glutamate (R10460, EC 2.6.1.102). Catalysed by perosamine synthetase: Mpe_A2766.

## Reaction sequence 34
Step 1: IMP <=> N6-(1,2-Dicarboxyethyl)-AMP. GTP + IMP + L-Aspartate <=> GDP + Orthophosphate + N6-(1,2-Dicarboxyethyl)-AMP (R01135, EC 6.3.4.4). Catalysed by adenylosuccinate synthase: Mpe_A1985.
Step 2: N6-(1,2-Dicarboxyethyl)-AMP <=> AMP. N6-(1,2-Dicarboxyethyl)-AMP <=> Fumarate + AMP (R01083, EC 4.3.2.2). Catalysed by adenylosuccinate lyase: Mpe_A3624.
Step 3: AMP <=> ADP. ATP + AMP <=> 2 ADP (R00127, EC 2.7.4.3). Catalysed by adenylate kinase: Mpe_A2488.
Step 4: ADP <=> ATP. ATP + NDP <=> ADP + Nucleoside triphosphate (R00331, EC 2.7.4.6). Catalysed by nucleoside-diphosphate kinase: Mpe_A2000.

## Reaction sequence 35
Step 1: L-Arginine <=> Agmatine. L-Arginine <=> Agmatine + CO2 (R00566, EC 4.1.1.19). Catalysed by arginine decarboxylase: Mpe_A1925.
Step 2: Agmatine <=> Putrescine. Agmatine + H2O <=> Putrescine + Urea (R01157, EC 3.5.3.11). Catalysed by agmatinase: Mpe_A1890.
Step 3: New starting compound: S-Adenosyl-L-methionine <=> S-Adenosylmethioninamine. S-Adenosyl-L-methionine + H+ <=> S-Adenosylmethioninamine + CO2 (R00178, EC 4.1.1.50). Catalysed by S-adenosylmethionine decarboxylase: Mpe_A0258.
Step 4: S-Adenosylmethioninamine + Putrescine <=> Spermidine. S-Adenosylmethioninamine + Putrescine <=> 5'-Methylthioadenosine + Spermidine (R01920, EC 2.5.1.16). Catalysed by spermidine synthase: Mpe_A0249.

## Reaction sequence 36
Step 1: D-Ribulose 5-phosphate <=> D-Arabinose 5-phosphate. D-Arabinose 5-phosphate <=> D-Ribulose 5-phosphate (R01530, EC 5.3.1.13). Catalysed by arabinose-5-phosphate isomerase: Mpe_A3809.
Step 2: D-Arabinose 5-phosphate <=> 3-Deoxy-D-manno-octulosonate 8-phosphate. 3-Deoxy-D-manno-octulosonate 8-phosphate + Orthophosphate <=> Phosphoenolpyruvate + D-Arabinose 5-phosphate + H2O (R03254, EC 2.5.1.55). Catalysed by 2-dehydro-3-deoxyphosphooctonate aldolase (KDO 8-P synthase): Mpe_A2846.
Step 3: 3-Deoxy-D-manno-octulosonate 8-phosphate <=> 3-Deoxy-D-manno-octulosonate. 3-Deoxy-D-manno-octulosonate 8-phosphate + H2O <=> 3-Deoxy-D-manno-octulosonate + Orthophosphate (R03350, EC 3.1.3.45). Catalysed by 3-deoxy-D-manno-octulosonate 8-phosphate phosphatase (KDO 8-P phosphatase): Mpe_A3808.
Step 4: 3-Deoxy-D-manno-octulosonate <=> CMP-3-deoxy-D-manno-octulosonate. CTP + 3-Deoxy-D-manno-octulosonate <=> Diphosphate + CMP-3-deoxy-D-manno-octulosonate (R03351, EC 2.7.7.38). Catalysed by 3-deoxy-manno-octulosonate cytidylyltransferase (CMP-KDO synthetase): Mpe_A2487.

## Reaction sequence 37
Step 1: Tetrahydrofolate <=> 5,10-Methylenetetrahydrofolate. Reaction R00945 (Mpe_A2938, Mpe_A3262), as in step 1 of reaction sequence 13.
Step 2: 5,10-Methylenetetrahydrofolate <=> 5,10-Methenyltetrahydrofolate. 5,10-Methylenetetrahydrofolate + NADP+ <=> 5,10-Methenyltetrahydrofolate + NADPH (R01220, EC 1.5.1.5). Catalysed by methylenetetrahydrofolate/methylenetetrahydromethanopterin dehydrogenase (NADP+): Mpe_A3259; methylenetetrahydrofolate dehydrogenase (NADP+) / methenyltetrahydrofolate cyclohydrolase: Mpe_A2131.
Step 3: 5,10-Methenyltetrahydrofolate <=> 10-Formyltetrahydrofolate. 5,10-Methenyltetrahydrofolate + H2O <=> 10-Formyltetrahydrofolate + H+ (R01655, EC 3.5.4.9). Catalysed by methylenetetrahydrofolate dehydrogenase (NADP+) / methenyltetrahydrofolate cyclohydrolase: Mpe_A2131; methenyltetrahydrofolate cyclohydrolase: Mpe_A3258.
Step 4: 10-Formyltetrahydrofolate <=> Tetrahydrofolate. Tetrahydrofolate + Formate + ATP <=> ADP + Orthophosphate + 10-Formyltetrahydrofolate (R00943, EC 6.3.4.3). Catalysed by formate--tetrahydrofolate ligase: Mpe_A3264.

## Reaction sequence 38
Step 1: Glycine + Lipoylprotein <=> [Protein]-S8-aminomethyldihydrolipoyllysine + CO2 (R03425, EC 1.4.4.2). Catalysed by glycine cleavage system P protein (glycine dehydrogenase): Mpe_A1431.
Step 2: [Protein]-S8-aminomethyldihydrolipoyllysine + Tetrahydrofolate <=> Dihydrolipoylprotein + 5,10-Methylenetetrahydrofolate + Ammonia (R04125, EC 2.1.2.10). Catalysed by glycine cleavage system T protein (aminomethyltransferase): Mpe_A1433.
Step 3: Dihydrolipoylprotein <=> Lipoylprotein. Dihydrolipoylprotein + NAD+ <=> Lipoylprotein + NADH + H+ (R03815, EC 1.8.1.4). Catalysed by dihydrolipoyl dehydrogenase: Mpe_A2010, Mpe_A2126, Mpe_A2524.
Step 4: From the substrate of step 2: Glycine + Tetrahydrofolate <=> Ammonia + 5,10-Methylenetetrahydrofolate. Glycine + Tetrahydrofolate + NAD+ <=> 5,10-Methylenetetrahydrofolate + Ammonia + CO2 + NADH + H+ (R01221, EC 1.4.1.27). Catalysed by glycine cleavage system P protein (glycine dehydrogenase): Mpe_A1431; dihydrolipoyl dehydrogenase: Mpe_A2010, Mpe_A2126, Mpe_A2524; glycine cleavage system T protein (aminomethyltransferase): Mpe_A1433; glycine cleavage system H protein: Mpe_A1432.

## Reaction sequence 39
Step 1: 3-Methyl-2-oxobutanoic acid + Acetyl-CoA <=> alpha-Isopropylmalate. alpha-Isopropylmalate + CoA <=> Acetyl-CoA + 3-Methyl-2-oxobutanoic acid + H2O (R01213, EC 2.3.3.13). Catalysed by 2-isopropylmalate synthase: Mpe_A2101.
Step 2: alpha-Isopropylmalate => (2R,3S)-3-Isopropylmalate. alpha-Isopropylmalate <=> 2-Isopropylmaleate + H2O (R03968, EC 4.2.1.33). Catalysed by 3-isopropylmalate/(R)-2-methylmalate dehydratase large subunit: Mpe_A2164; 3-isopropylmalate/(R)-2-methylmalate dehydratase small subunit: Mpe_A2163. Then: (2R,3S)-3-Isopropylmalate <=> 2-Isopropylmaleate + H2O (R04001, EC 4.2.1.33). Catalysed by 3-isopropylmalate/(R)-2-methylmalate dehydratase large subunit: Mpe_A2164; 3-isopropylmalate/(R)-2-methylmalate dehydratase small subunit: Mpe_A2163.
Step 3: (2R,3S)-3-Isopropylmalate <=> 4-Methyl-2-oxopentanoate. (2R,3S)-3-Isopropylmalate + NAD+ <=> (2S)-2-Isopropyl-3-oxosuccinate + NADH + H+ (R04426, EC 1.1.1.85). Catalysed by 3-isopropylmalate dehydrogenase: Mpe_A2162. Then: 4-Methyl-2-oxopentanoate + CO2 <=> (2S)-2-Isopropyl-3-oxosuccinate (R01652). Non-enzymatic.

## Reaction sequence 40 (genes listed for only part of it)
Step 1: Acetyl-CoA <=> Malonyl-CoA. ATP + Acetyl-CoA + HCO3- <=> ADP + Orthophosphate + Malonyl-CoA (R00742, EC 6.4.1.2). Catalysed by acetyl-CoA carboxylase, biotin carboxylase subunit: Mpe_A3207; acetyl-CoA carboxylase carboxyl transferase subunit alpha: Mpe_A2454; acetyl-CoA carboxylase carboxyl transferase subunit beta: Mpe_A2155; acetyl-CoA carboxylase biotin carboxyl carrier protein: Mpe_A3206.
Step 2: Malonyl-CoA <=> Malonyl-[acyl-carrier protein]. Malonyl-CoA + Acyl-carrier protein <=> CoA + Malonyl-[acyl-carrier protein] (R01626, EC 2.3.1.39). Catalysed by [acyl-carrier-protein] S-malonyltransferase: Mpe_A0637, Mpe_A0788.
Step 3: From the substrate of step 1: Acetyl-CoA <=> Acetyl-[acyl-carrier protein]. Reaction R01624. No gene is listed for this step.
Step 4: Acetyl-[acyl-carrier protein] + Malonyl-[acyl-carrier protein] <=> Acetoacetyl-[acp]. Reaction R04355 (Mpe_A1324, Mpe_A0640), as in step 1 of reaction sequence 1.
- Alternative to steps 3-4: Acetyl-CoA + Malonyl-[acyl-carrier protein] <=> Acetoacetyl-[acp]. Acetyl-CoA + Malonyl-[acyl-carrier protein] <=> Acetoacetyl-[acp] + CoA + CO2 (R10707, EC 2.3.1.180). Catalysed by 3-oxoacyl-[acyl-carrier-protein] synthase III: Mpe_A0636.

## Reaction sequence 41
Step 1: D-Glucose 1-phosphate <=> dTDP-glucose. dTTP + D-Glucose 1-phosphate <=> Diphosphate + dTDP-glucose (R02328, EC 2.7.7.24). Catalysed by glucose-1-phosphate thymidylyltransferase: Mpe_A0626.
Step 2: dTDP-glucose <=> dTDP-4-oxo-6-deoxy-D-glucose. dTDP-glucose <=> dTDP-4-oxo-6-deoxy-D-glucose + H2O (R06513, EC 4.2.1.46). Catalysed by dTDP-glucose 4,6-dehydratase: Mpe_A0628.
Step 3: dTDP-4-oxo-6-deoxy-D-glucose <=> dTDP-4-dehydro-beta-L-rhamnose (R06514, EC 5.1.3.13). Catalysed by dTDP-4-dehydrorhamnose 3,5-epimerase: Mpe_A0625.
Step 4: dTDP-4-dehydro-beta-L-rhamnose <=> dTDP-L-rhamnose. dTDP-L-rhamnose + NADP+ <=> dTDP-4-dehydro-beta-L-rhamnose + NADPH + H+ (R02777, EC 1.1.1.133). Catalysed by dTDP-4-dehydrorhamnose reductase: Mpe_A0627.

## Reaction sequence 42
Step 1: Octanoyl-[acp] <=> [Lipoyl-carrier protein E2]-N6-octanoyl-L-lysine. Octanoyl-[acp] + Lipoyl-carrier protein E2 <=> [Lipoyl-carrier protein E2]-N6-octanoyl-L-lysine + Acyl-carrier protein (R12427, EC 2.3.1.181). Catalysed by lipoyl(octanoyl) transferase: Mpe_A0315.
Step 2: [Lipoyl-carrier protein E2]-N6-octanoyl-L-lysine <=> Enzyme N6-(dihydrolipoyl)lysine. [Lipoyl-carrier protein E2]-N6-octanoyl-L-lysine + [Fe-S] cluster scaffold protein carrying a [4Fe-4S]2+ cluster + 2 S-Adenosyl-L-methionine + 2 Reduced [2Fe-2S] ferredoxin + 8 H+ <=> Enzyme N6-(dihydrolipoyl)lysine + [Fe-S] cluster scaffold protein + 2 Hydrogen sulfide + 4 Fe2+ + 2 L-Methionine + 2 5'-Deoxyadenosine + 2 Oxidized [2Fe-2S] ferredoxin (R12423, EC 2.8.1.8). Catalysed by lipoyl synthase: Mpe_A0316, Mpe_A1598.
Step 3: From the substrate of step 1: Octanoyl-[acp] <=> [Glycine cleavage system H]-N6-octanoyl-L-lysine. Octanoyl-[acp] + Glycine cleavage system H <=> [Glycine cleavage system H]-N6-octanoyl-L-lysine + Acyl-carrier protein (R12428, EC 2.3.1.181). Catalysed by lipoyl(octanoyl) transferase: Mpe_A0315.
Step 4: [Glycine cleavage system H]-N6-octanoyl-L-lysine <=> Dihydrolipoylprotein. [Glycine cleavage system H]-N6-octanoyl-L-lysine + [Fe-S] cluster scaffold protein carrying a [4Fe-4S]2+ cluster + 2 S-Adenosyl-L-methionine + 2 Reduced [2Fe-2S] ferredoxin + 8 H+ <=> Dihydrolipoylprotein + [Fe-S] cluster scaffold protein + 2 Hydrogen sulfide + 4 Fe2+ + 2 L-Methionine + 2 5'-Deoxyadenosine + 2 Oxidized [2Fe-2S] ferredoxin (R12424, EC 2.8.1.8). Catalysed by lipoyl synthase: Mpe_A0316, Mpe_A1598.

## Reaction sequence 43
Step 1: GMP <=> Guanosine. GMP + H2O <=> Guanosine + Orthophosphate (R01227, EC 3.1.3.5). Catalysed by 5'-nucleotidase: Mpe_A3141; 5'/3'-nucleotidase: Mpe_A1252.
Step 2: Guanosine <=> Guanine. Guanosine + Orthophosphate <=> Guanine + alpha-D-Ribose 1-phosphate (R02147, EC 2.4.2.1). Catalysed by purine-nucleoside/S-methyl-5'-thioadenosine phosphorylase / adenosine deaminase: Mpe_A1871.
Step 3: Guanine <=> Xanthine. Guanine + H2O <=> Xanthine + Ammonia (R01676, EC 3.5.4.3). Catalysed by guanine deaminase: Mpe_A0801.
Step 4: Xanthine <=> Urate. Reaction R02103 (Mpe_A0799, Mpe_A0798), as in step 7 of reaction sequence 23.

## Reaction sequence 44
Step 1: 1,6-Anhydro-N-acetyl-beta-muramate <=> N-Acetylmuramic acid 6-phosphate. ATP + 1,6-Anhydro-N-acetyl-beta-muramate + H2O <=> ADP + N-Acetylmuramic acid 6-phosphate (R12755, EC 2.7.1.170). Catalysed by anhydro-N-acetylmuramic acid kinase: Mpe_A3152.
Step 2: N-Acetylmuramic acid 6-phosphate <=> N-Acetylmuramate. N-Acetylmuramic acid 6-phosphate + H2O <=> N-Acetylmuramate + Orthophosphate (R11785, EC 3.1.3.105). Catalysed by N-acetyl-D-muramate 6-phosphate phosphatase: Mpe_A2235.
Step 3: N-Acetylmuramate <=> N-Acetylmuramic acid alpha-1-phosphate. N-Acetylmuramate + ATP <=> N-Acetylmuramic acid alpha-1-phosphate + ADP (R11024, EC 2.7.1.221). Catalysed by N-acetylmuramate 1-kinase: Mpe_A0201.
Step 4: N-Acetylmuramic acid alpha-1-phosphate <=> UDP-N-acetylmuramate. N-Acetylmuramic acid alpha-1-phosphate + UTP <=> UDP-N-acetylmuramate + Diphosphate (R11025, EC 2.7.7.99). Catalysed by N-acetyl-alpha-D-muramate 1-phosphate uridylyltransferase: Mpe_A0257.

## Reaction sequence 45
Step 1: 3-Phospho-D-glycerate <=> 3-Phosphonooxypyruvate. 3-Phospho-D-glycerate + NAD+ <=> 3-Phosphonooxypyruvate + NADH + H+ (R01513, EC 1.1.1.95). Catalysed by D-3-phosphoglycerate dehydrogenase / 2-oxoglutarate reductase: Mpe_A1136, Mpe_A1820.
Step 2: 3-Phosphonooxypyruvate <=> O-Phospho-L-serine. O-Phospho-L-serine + 2-Oxoglutarate <=> 3-Phosphonooxypyruvate + L-Glutamate (R04173, EC 2.6.1.52). Catalysed by phosphoserine aminotransferase: Mpe_A2240.
Step 3: O-Phospho-L-serine <=> L-Serine. O-Phospho-L-serine + H2O <=> L-Serine + Orthophosphate (R00582, EC 3.1.3.3). Catalysed by phosphoserine phosphatase: Mpe_A1568.

## Reaction sequence 46
Step 1: Chorismate <=> Prephenate (R01715, EC 5.4.99.5). Catalysed by chorismate mutase / prephenate dehydratase: Mpe_A2241.
Step 2: Prephenate <=> Phenylpyruvate. Prephenate <=> Phenylpyruvate + H2O + CO2 (R01373, EC 4.2.1.51). Catalysed by chorismate mutase / prephenate dehydratase: Mpe_A2241.
Step 3: Phenylpyruvate <=> L-Phenylalanine. L-Phenylalanine + 2-Oxoglutarate <=> Phenylpyruvate + L-Glutamate (R00694, EC 2.6.1.57, 2.6.1.9). Catalysed by histidinol-phosphate aminotransferase: Mpe_A0832, hisC; aromatic-amino-acid transaminase: Mpe_A2293, Mpe_A3682.

## Reaction sequence 47
Step 1: L-Glutamate <=> L-Glutamyl 5-phosphate. ATP + L-Glutamate <=> ADP + L-Glutamyl 5-phosphate (R00239, EC 2.7.2.11). Catalysed by glutamate 5-kinase: Mpe_A0514.
Step 2: L-Glutamyl 5-phosphate <=> L-Glutamate 5-semialdehyde. L-Glutamate 5-semialdehyde + Orthophosphate + NADP+ <=> L-Glutamyl 5-phosphate + NADPH + H+ (R03313, EC 1.2.1.41). Catalysed by glutamate-5-semialdehyde dehydrogenase: Mpe_A0269.
Step 3: L-Glutamate 5-semialdehyde <=> (S)-1-Pyrroline-5-carboxylate. L-Glutamate 5-semialdehyde <=> (S)-1-Pyrroline-5-carboxylate + H2O (R03314). Non-enzymatic.
Step 4: (S)-1-Pyrroline-5-carboxylate <=> L-Proline. L-Proline + NADP+ <=> (S)-1-Pyrroline-5-carboxylate + NADPH + H+ (R01251, EC 1.5.1.2). Catalysed by pyrroline-5-carboxylate reductase: Mpe_A3746.

## Reaction sequence 48
Step 1: Nitrate <=> Nitrite. Nitrite + Acceptor + H2O <=> Nitrate + Reduced acceptor (R00798, EC 1.7.99.-). Catalysed by nitrate reductase / nitrite oxidoreductase, alpha subunit: Mpe_A1708; nitrate reductase / nitrite oxidoreductase, beta subunit: Mpe_A1707; assimilatory nitrate reductase catalytic subunit: Mpe_A2319; nitrate reductase gamma subunit: Mpe_A1705.
Step 2: Nitrite <=> Ammonia. Ammonia + 3 NAD+ + 2 H2O <=> Nitrite + 3 NADH + 3 H+ (R00787, EC 1.7.1.4). Catalysed by nitrite reductase [NAD(P)H] small subunit: Mpe_A2318; nitrite reductase [NAD(P)H] large subunit: Mpe_A2317. Alternatively: Ammonia + 3 NADP+ + 2 H2O <=> Nitrite + 3 NADPH + 3 H+ (R00789, EC 1.7.1.4). Catalysed by nitrite reductase [NAD(P)H] small subunit: Mpe_A2318; nitrite reductase [NAD(P)H] large subunit: Mpe_A2317.

## Reaction sequence 49
Step 1: Phosphatidylethanolamine <=> Phosphatidyl-N-methylethanolamine. S-Adenosyl-L-methionine + Phosphatidylethanolamine <=> S-Adenosyl-L-homocysteine + Phosphatidyl-N-methylethanolamine (R02056, EC 2.1.1.17). Catalysed by phosphatidylethanolamine/phosphatidyl-N-methylethanolamine N-methyltransferase: Mpe_A3775.
Step 2: Phosphatidyl-N-methylethanolamine <=> Phosphatidyl-N-dimethylethanolamine. S-Adenosyl-L-methionine + Phosphatidyl-N-methylethanolamine <=> S-Adenosyl-L-homocysteine + Phosphatidyl-N-dimethylethanolamine (R03424, EC 2.1.1.71). Catalysed by phosphatidylethanolamine/phosphatidyl-N-methylethanolamine N-methyltransferase: Mpe_A3775.
Step 3: Phosphatidyl-N-dimethylethanolamine <=> Phosphatidylcholine. S-Adenosyl-L-methionine + Phosphatidyl-N-dimethylethanolamine <=> S-Adenosyl-L-homocysteine + Phosphatidylcholine (R01320, EC 2.1.1.71). Catalysed by phosphatidylethanolamine/phosphatidyl-N-methylethanolamine N-methyltransferase: Mpe_A3775.

## Reaction sequence 50
Step 1: Phosphatidate <=> CDP-diacylglycerol. CTP + Phosphatidate <=> Diphosphate + CDP-diacylglycerol (R01799, EC 2.7.7.41). Catalysed by phosphatidate cytidylyltransferase: Mpe_A0483, Mpe_A1974.
Step 2: CDP-diacylglycerol <=> Phosphatidylserine. CDP-diacylglycerol + L-Serine <=> CMP + Phosphatidylserine (R01800, EC 2.7.8.8). Catalysed by CDP-diacylglycerol---serine O-phosphatidyltransferase: Mpe_A2045, Mpe_A2102.
Step 3: Phosphatidylserine <=> Phosphatidylethanolamine. Phosphatidylserine <=> Phosphatidylethanolamine + CO2 (R02055, EC 4.1.1.65). Catalysed by phosphatidylserine decarboxylase: Mpe_A2796.

## Reaction sequence 51
Step 1: Carbamoyl phosphate + L-Ornithine <=> L-Citrulline. Carbamoyl phosphate + L-Ornithine <=> Orthophosphate + L-Citrulline (R01398, EC 2.1.3.3). Catalysed by ornithine carbamoyltransferase: Mpe_A3030.
Step 2: L-Citrulline + L-Aspartate <=> N-(L-Arginino)succinate. ATP + L-Citrulline + L-Aspartate <=> AMP + Diphosphate + N-(L-Arginino)succinate (R01954, EC 6.3.4.5). Catalysed by argininosuccinate synthase: Mpe_A3035.
Step 3: N-(L-Arginino)succinate <=> L-Arginine + Fumarate. N-(L-Arginino)succinate <=> Fumarate + L-Arginine (R01086, EC 4.3.2.1). Catalysed by argininosuccinate lyase: Mpe_A1111.

## Reaction sequence 52
Step 1: L-Serine <=> O-Acetyl-L-serine. L-Serine + Acetyl-CoA <=> O-Acetyl-L-serine + CoA (R00586, EC 2.3.1.30). Catalysed by serine O-acetyltransferase: Mpe_A0026, Mpe_A2839.
Step 2: O-Acetyl-L-serine + Hydrogen sulfide <=> L-Cysteine. O-Acetyl-L-serine + Hydrogen sulfide <=> L-Cysteine + Acetate (R00897, EC 2.5.1.47). Catalysed by cysteine synthase: Mpe_A0450.

## Reaction sequence 53
Step 1: L-Glutamate <=> gamma-L-Glutamyl-L-cysteine. ATP + L-Glutamate + L-Cysteine <=> ADP + Orthophosphate + gamma-L-Glutamyl-L-cysteine (R00894, EC 6.3.2.2). Catalysed by glutamate---cysteine ligase: Mpe_A0173; glutamate---cysteine ligase / carboxylate-amine ligase: Mpe_A3163.
Step 2: gamma-L-Glutamyl-L-cysteine <=> Glutathione. ATP + gamma-L-Glutamyl-L-cysteine + Glycine <=> ADP + Orthophosphate + Glutathione (R00497, EC 6.3.2.3). Catalysed by glutathione synthase: Mpe_A0180.

## Reaction sequence 54
Step 1: Benzene <=> Phenol. Benzene + Oxygen + NADH + H+ <=> Phenol + NAD+ + H2O (R10042, EC 1.14.13.244). Catalysed by phenol/toluene 2-monooxygenase (NADH) P3/A3: dmpN (Mpe_A2282), dmpN (Mpe_A3306); phenol/toluene 2-monooxygenase (NADH) P1/A1: dmpL (Mpe_A2284), dmpL (Mpe_A3308); phenol/toluene 2-monooxygenase (NADH) P2/A2: dmpM (Mpe_A2283), dmpM (Mpe_A3307); phenol/toluene 2-monooxygenase (NADH) P4/A4: dmpO (Mpe_A2281), dmpO (Mpe_A3305); phenol/toluene 2-monooxygenase (NADH) P5/A5: dmpP (Mpe_A2280); phenol/toluene 2-monooxygenase (NADH) P0/A0: dmpK (Mpe_A2285), dmpK (Mpe_A3309).
Step 2: Phenol <=> Catechol. Phenol + Oxygen + NADH + H+ <=> Catechol + NAD+ + H2O (R10043, EC 1.14.13.244). Catalysed by phenol/toluene 2-monooxygenase (NADH) P3/A3: dmpN; phenol/toluene 2-monooxygenase (NADH) P1/A1: dmpL; phenol/toluene 2-monooxygenase (NADH) P2/A2: dmpM; phenol/toluene 2-monooxygenase (NADH) P4/A4: dmpO; phenol/toluene 2-monooxygenase (NADH) P5/A5: dmpP; phenol/toluene 2-monooxygenase (NADH) P0/A0: dmpK.

## Reaction sequence 55
Step 1: (S)-Malate <=> Pyruvate + CO2. (S)-Malate + NADP+ <=> Pyruvate + CO2 + NADPH + H+ (R00216, EC 1.1.1.40). Catalysed by malate dehydrogenase (oxaloacetate-decarboxylating)(NADP+): Mpe_A0207.
Step 2: Pyruvate <=> Phosphoenolpyruvate. ATP + Pyruvate + Orthophosphate <=> AMP + Phosphoenolpyruvate + Diphosphate (R00206, EC 2.7.9.1). Catalysed by pyruvate, orthophosphate dikinase: Mpe_B0506, Mpe_B0560.

This pathway is Metabolic pathways - Methylibium petroleiphilum.
KEGG pathway mpt01100
